Brevinemataceae_MAG_01__testmultiplegenomes_RAST_fbamodel_SEED_model (TheMEMOLab/SalmonMicrobialGenomeAtlas_SMGA): Glycine, serine and threonine metabolism
Organism: an organism or community that the file does not name
4 reactions and 3 genes.
The model file names no subsystems; reactions are grouped by the subsystem or pathway that their identifiers have in BiGG, VMH, KEGG or MetaCyc, so a group may be only a fragment of its pathway.

1. L-serine ammonia-lyase, EC 4.2.1.13, 4.3.1.17, 4.3.1.19
   L-Serine → NH3 + Pyruvate  (cytosol_0)
   Genes: Brevinemataceae_MAG_01__testmultiplegenomes.RAST.CDS.1054 and Brevinemataceae_MAG_01__testmultiplegenomes.RAST.CDS.1054

2. ATP:(R)-glycerate 3-phosphotransferase, EC 2.7.1.31
   ATP + Glycerate → ADP + H+ + 3-Phosphoglycerate  (cytosol_0)
   Genes: Brevinemataceae_MAG_01__testmultiplegenomes.RAST.CDS.558

3. 3-Phospho-D-glycerate:NAD+ 2-oxidoreductase, EC 1.1.1.95
   NAD + 3-Phosphoglycerate ⇌ NADH + H+ + 3-Phosphonooxypyruvate  (cytosol_0)
   Genes: Brevinemataceae_MAG_01__testmultiplegenomes.RAST.CDS.619

4. 5,10-Methylenetetrahydrofolate:glycine hydroxymethyltransferase, EC 2.1.2.1
   Tetrahydrofolate + L-Serine → Glycine + H2O + 5-10-Methylenetetrahydrofolate  (cytosol_0)
   Genes: unknown gene

Genes: Brevinemataceae_MAG_01__testmultiplegenomes.RAST.CDS.1054, Brevinemataceae_MAG_01__testmultiplegenomes.RAST.CDS.558, Brevinemataceae_MAG_01__testmultiplegenomes.RAST.CDS.619